ModelinRefCondition_4hba (SystemsBioinformatics/cbmpy): Histidine metabolism
Organism: an organism or community that the file does not name
10 reactions.
The model file names no subsystems; reactions are grouped by the subsystem or pathway that their identifiers have in BiGG, VMH, KEGG or MetaCyc, so a group may be only a fragment of its pathway.

1. Imidazole acetaldeyde dehydrogenase, EC 1.2.1.3
   Nicotinamide adenine dinucleotide + H2O + Imidazole-4-acetaldehyde → 2 H+ + Nicotinamide adenine dinucleotide - reduced + Imidazole-4-acetate  (cytosol)

2. phosphoribosylpyrophosphate synthetase, EC 2.7.6.1
   ATP + alpha-D-Ribose 5-phosphate ⇌ H+ + AMP + 5-Phospho-alpha-D-ribose 1-diphosphate  (cytosol)

3. ATP phosphoribosyltransferase, EC 2.4.2.17
   ATP + 5-Phospho-alpha-D-ribose 1-diphosphate → Diphosphate + 1-(5-Phosphoribosyl)-ATP  (cytosol)

4. phosphoribosyl-ATP pyrophosphatase, EC 3.6.1.31
   H2O + 1-(5-Phosphoribosyl)-ATP → H+ + Diphosphate + 1-(5-Phosphoribosyl)-AMP  (cytosol)

5. phosphoribosyl-AMP cyclohydrolase, EC 3.5.4.19
   H2O + 1-(5-Phosphoribosyl)-AMP → 1-(5-Phosphoribosyl)-5-[(5-phosphoribosylamino)methylideneamino]imidazole-4-carboxamide  (cytosol)

6. Imidazole-glycerol-3-phosphate synthase, EC 2.4.2.-, 4.1.3.-, 4.3.2.
   L-Glutamine + 5-[(5-phospho-1-deoxyribulos-1-ylamino)methylideneamino]-1-(5-phosphoribosyl)imidazole-4-carboxamide → H+ + L-Glutamate + 5-Amino-1-(5-Phospho-D-ribosyl)imidazole-4-carboxamide + D-erythro-1-(Imidazol-4-yl)glycerol 3-phosphate  (cytosol)

7. imidazoleglycerol-phosphate dehydratase, EC 4.2.1.19
   D-erythro-1-(Imidazol-4-yl)glycerol 3-phosphate → H2O + 3-(Imidazol-4-yl)-2-oxopropyl phosphate  (cytosol)

8. histidinol-phosphate transaminase, EC 2.6.1.9
   L-Glutamate + 3-(Imidazol-4-yl)-2-oxopropyl phosphate → 2-Oxoglutarate + L-Histidinol phosphate  (cytosol)

9. histidinol-phosphatase, EC 3.1.3.15
   H2O + L-Histidinol phosphate → Phosphate + L-Histidinol  (cytosol)

10. histidinol dehydrogenase, EC 1.1.1.23
   2 Nicotinamide adenine dinucleotide + H2O + L-Histidinol → 3 H+ + 2 Nicotinamide adenine dinucleotide - reduced + L-Histidine  (cytosol)